One subsystem of AGORA 1.03 Brevibacterium casei S18, a genome-scale metabolic model of Brevibacterium casei S18: 14 reactions and 9 genes.

- cytosine + H2O + H+ -> Ammonium + uracil in the cytosol. Cytosine Deaminase (EC 3.5.4.1), encoded by g.25726.CDS.3056.
- dCTP + 2 H2O -> dUMP + Ammonium + Diphosphate in the cytosol. dCTP aminohydrolase (dUMP-forming), encoded by g.25726.CDS.431.
- dUMP + H2O -> Deoxyuridine + phosphate in the cytosol. 5-Nucleotidase (dUMP) (EC 3.1.3.5, 3.1.3.89), encoded by g.25726.CDS.255 or g.25726.CDS.1257.
- 5,6-dihydrouracil + H2O -> N-carbamoyl-beta-alaninate + H+ in the cytosol. Dihydropyrimidinase (5, 6-Dihydrouracil) (EC 3.5.2.2), encoded by g.25726.CDS.1299.
- 5,6-dihydrothymine + H2O -> 3-Ureidoisobutyrate + H+ in the cytosol. Dihydropyrimidinase (Dihydrothymine) (EC 3.5.2.2), encoded by g.25726.CDS.1299.
- dUTP + H2O -> dUMP + H+ + Diphosphate in the cytosol. DUTP Diphosphatase (EC 3.6.1.-, 3.6.1.23, 3.6.1.9), encoded by g.25726.CDS.1519 or g.25726.CDS.159.
- 5-Methylcytosine + H2O + H+ -> Ammonium + Thymine in the cytosol. 5-Methylcytosine aminohydrolase, encoded by g.25726.CDS.3056.
- phosphate + Thymidine <-> 2-Deoxy-D-ribose 1-phosphate + Thymine in the cytosol. Thymidine Phosphorylase (EC 2.4.2.2, 2.4.2.4), encoded by g.25726.CDS.588.
- H2O + UMP -> phosphate + Uridine in the cytosol. 5-Nucleotidase (UMP) (EC 3.1.3.5), encoded by g.25726.CDS.1257 or g.25726.CDS.255.
- dCMP + H2O -> Deoxycytidine + phosphate in the cytosol. 5-Nucleotidase (dCMP) (EC 3.1.3.5, 3.1.3.89), encoded by g.25726.CDS.255 or g.25726.CDS.1257.
- Deoxycytidine + H2O + H+ -> Deoxyuridine + Ammonium in the cytosol. Deoxycytidine Deaminase (EC 3.5.4.5), encoded by g.25726.CDS.431 or g.25726.CDS.2404.
- CMP + H2O -> Cytidine + phosphate in the cytosol. 5-Nucleotidase (CMP) (EC 3.1.3.5, 3.1.3.91), encoded by g.25726.CDS.255 or g.25726.CDS.1257.
- Cytidine + H2O + H+ -> Ammonium + Uridine in the cytosol. Cytidine Deaminase (EC 3.5.4.5), encoded by g.25726.CDS.431 or g.25726.CDS.2404.
- dTMP + H2O -> phosphate + Thymidine in the cytosol. 5-Nucleotidase (dTMP) (EC 3.1.3.35, 3.1.3.5, 3.1.3.89), encoded by g.25726.CDS.255 or g.25726.CDS.1257.

Subsystem: Pyrimidine catabolism